Mergem of draft translated to metanetx (mergem v1.1.0) (natJimenez/eukaryo_methods): folate transformations I
Organism: an organism or community that the file does not name
8 reactions and 11 genes.
The model file names no subsystems; reactions are grouped by the subsystem or pathway that their identifiers have in BiGG, VMH, KEGG or MetaCyc, so a group may be only a fragment of its pathway.

1. 5-formyltetrahydrofolate cyclo-ligase (MNXR115622)
   a (6S)-5-formyltetrahydrofolate + ATP -> a 5,10-methenyltetrahydrofolate + ADP + phosphate  (cytosol)
   Genes: gp_EGV__NINE____FOUR____FIVE____ZERO____ZERO______FOUR____SIX______ONE__

2. methenyltetrahydrofolate cyclohydrolase (MNXR116053)
   a 5,10-methenyltetrahydrofolate + H2O <-> a 10-formyltetrahydrofolate + H+  (cytosol)
   Genes: gp_EGW__ZERO____ONE____ZERO____ZERO____THREE______FOUR____SIX______ONE__ or gp_EGW__ONE____ZERO____NINE____FIVE____ONE______FOUR____SIX______ONE__ or gp_EGV__NINE____TWO____ONE____EIGHT____NINE______FOUR____SIX______ONE__ or gp_EGW__ZERO____NINE____NINE____SIX____TWO______FOUR____SIX______ONE__ or gp_EGV__NINE____NINE____SEVEN____SIX____FIVE______FOUR____SIX______ONE__ or gp_EGV__NINE____FIVE____NINE____THREE____SIX______FOUR____SIX______ONE__

3. formate:tetrahydropteroylpolyglutamate ligase (MNXR115886)
   a tetrahydrofolate + ATP + formate <-> a 10-formyltetrahydrofolate + ADP + phosphate  (cytosol)
   Genes: gp_EGV__NINE____NINE____SEVEN____SIX____FIVE______FOUR____SIX______ONE__ or gp_EGV__NINE____FIVE____NINE____THREE____SIX______FOUR____SIX______ONE__

4. methylenetetrahydrofolate dehydrogenase (MNXR116057)
   a 5,10-methylenetetrahydrofolate + NADP+ <-> a 5,10-methenyltetrahydrofolate + NADPH  (cytosol)
   Genes: gp_EGW__ZERO____ONE____ZERO____ZERO____THREE______FOUR____SIX______ONE__ or gp_EGW__ONE____ZERO____NINE____FIVE____ONE______FOUR____SIX______ONE__ or gp_EGW__ZERO____NINE____NINE____SIX____TWO______FOUR____SIX______ONE__ or gp_EGV__NINE____NINE____SEVEN____SIX____FIVE______FOUR____SIX______ONE__ or gp_EGV__NINE____FIVE____NINE____THREE____SIX______FOUR____SIX______ONE__

5. methylenetetrahydrofolate dehydrogenase (MNXR114982)
   a 5,10-methylenetetrahydrofolate + NAD+ -> a 5,10-methenyltetrahydrofolate + NADH  (cytosol)
   Genes: gp_EGW__ZERO____ONE____ZERO____ZERO____THREE______FOUR____SIX______ONE__ or gp_EGW__ONE____ZERO____NINE____FIVE____ONE______FOUR____SIX______ONE__ or gp_EGV__NINE____TWO____ONE____EIGHT____NINE______FOUR____SIX______ONE__ or gp_EGW__ZERO____NINE____NINE____SIX____TWO______FOUR____SIX______ONE__ or gp_EGV__NINE____NINE____SEVEN____SIX____FIVE______FOUR____SIX______ONE__ or gp_EGV__NINE____FIVE____NINE____THREE____SIX______FOUR____SIX______ONE__

6. 1.5.1.20-RXN (MNXR191416)
   a 5,10-methylenetetrahydrofolate + H+ + NADH -> a 5-methyltetrahydrofolate + NAD+  (cytosol)
   Genes: gp_EGW__ONE____TWO____NINE____FOUR____ONE______FOUR____SIX______ONE__

7. cobalamin-dependent methionine synthase (MNXR115965)
   L-homocysteine + a 5-methyltetrahydrofolate -> L-methionine + a tetrahydrofolate  (cytosol)
   Genes: gp_EGW__ZERO____ONE____NINE____ZERO____SIX______FOUR____SIX______ONE__

8. 5,10-methylenetetrahydrofolate:glycine hydroxymethyltransferase (MNXR115952)
   L-serine + a tetrahydrofolate <-> glycine + a 5,10-methylenetetrahydrofolate + H2O  (cytosol)
   Genes: gp_EGW__ZERO____ONE____TWO____SEVEN____NINE______FOUR____SIX______ONE__ or gp_EGW__ZERO____TWO____TWO____SIX____SEVEN______FOUR____SIX______ONE__